Biosynthesis of vancomycin group antibiotics in Salmonella pullorum (strain RKS5078 / SGSC2294)
Subsystem of Path2Models BMID000000140979, a genome-scale metabolic model of Salmonella pullorum (strain RKS5078 / SGSC2294). It holds 1 reaction and 4 genes.
The model assigns no subsystems; reactions are grouped by the KEGG pathway of their KEGG reaction, so a group may be only a fragment of its pathway. Arrows are two-way because the pipeline did not curate directions.

1. dTDPglucose 4,6-hydro-lyase, EC 4.2.1.46
   H2O + dTDP-4-dehydro-6-deoxy-alpha-D-glucose ⇌ dTDP-alpha-D-glucose  (intracellular)
   Genes: SPUL_0800 or SPUL_3504 or MetaCyc_GH9O_931_MONOMER or MetaCyc_GH9O_4857_MONOMER

Genes: SPUL_0800, SPUL_3504, MetaCyc_GH9O_931_MONOMER, MetaCyc_GH9O_4857_MONOMER